Path2Models BMID000000141996: Butirosin and neomycin biosynthesis
Organism: Shewanella baltica (strain OS223)
3 reactions and 9 genes.
The model assigns no subsystems; reactions are grouped by the KEGG pathway of their KEGG reaction, so a group may be only a fragment of its pathway. Arrows are two-way because the pipeline did not curate directions.

reaction | equation | compartment | EC | gene rule | PMID
MNXR2720_i: ATP:D-glucose 6-phosphotransferase | H(+) + beta-D-glucose 6-phosphate(2-) + ADP <-> ATP + D-glucopyranose | intracellular | 2.7.1.1, 2.7.1.2 | Sbal223_2948 | -
MNXR55427_i: FMNH2:NAD+ oxidoreductase | 2 H(+) + NADH(2-) + flavin mononucleotide <-> FMNH2 + NAD(+) | intracellular | 1.5.1.-, 1.5.1.29, 1.5.1.39, 1.5.1.41, 1.5.1.42 | Sbal223_3804 or MetaCyc_GJ6Y_1538_MONOMER or MetaCyc_GJ6Y_1891_MONOMER or MetaCyc_GJ6Y_2129_MONOMER or MetaCyc_GJ6Y_2250_MONOMER or MetaCyc_GJ6Y_3164_MONOMER | -
MNXR55424_i: FMNH2:NADP+ oxidoreductase | 2 H(+) + flavin mononucleotide + NADPH <-> FMNH2 + NADP(+) | intracellular | 1.5.1.-, 1.5.1.29, 1.5.1.38, 1.5.1.39 | Sbal223_3804 or MetaCyc_GJ6Y_3919_MONOMER or MetaCyc_GJ6Y_3389_MONOMER | -